D-Arginine and D-ornithine metabolism in Agrobacterium radiobacter (strain K84 / ATCC BAA-868)
Subsystem of Path2Models BMID000000141141, a genome-scale metabolic model of Agrobacterium radiobacter (strain K84 / ATCC BAA-868). It holds 3 reactions and 2 genes.
The model assigns no subsystems; reactions are grouped by the KEGG pathway of their KEGG reaction, so a group may be only a fragment of its pathway. Arrows are two-way because the pipeline did not curate directions.

1. D-Arginine:2-oxoglutarate aminotransferase (MNXR15203_i), EC 2.6.1.21
   D-argininium(1+) + a 2-oxocarboxylate ⇌ 5-guanidino-2-oxopentanoate + a D-amino acid  (intracellular)
   Genes: Arad_2269 or Arad_7091

2. D-Ornithine:2-oxoglutarate aminotransferase (MNXR15056_i), EC 2.6.1.21
   D-ornithinium(1+) + a 2-oxocarboxylate ⇌ 5-amino-2-oxopentanoic acid zwitterion + a D-amino acid  (intracellular)
   Genes: Arad_2269 or Arad_7091

3. D-Ornithine:oxygen oxidoreductase (deaminating) (MNXR1771_i), EC 1.4.3.3
   NH4(+) + 5-amino-2-oxopentanoic acid zwitterion + hydrogen peroxide ⇌ D-ornithinium(1+) + H2O + dioxygen  (intracellular)
   Genes: Arad_2269 or Arad_7091

Genes: Arad_2269, Arad_7091